SRR9222194.asm1 (Gibbons-Lab/2021_microbiome_course_data): Transport, Inner Membrane (part 2 of 2)
Organism: an organism or community that the file does not name
201 reactions and 80 genes.
The model file names no subsystems; reactions are grouped by the subsystem or pathway that their identifiers have in BiGG, VMH, KEGG or MetaCyc, so a group may be only a fragment of its pathway.

109. Ammonia transport out via proton antiport
   H+ [periplasm] + Ammonium [cytosol] → H+ [cytosol] + Ammonium [periplasm]
   Genes: k141_763_91

110. Nickel transport out via antiport (periplasm)
   H+ [periplasm] + Potassium [periplasm] + Nickel [cytosol] → H+ [cytosol] + Potassium [cytosol] + Nickel [periplasm]
   Genes: (k141_392_22 and k141_650_36) or (k141_422_85 and k141_422_87) or (k141_392_22 and k141_403_250 and k141_650_36) or (k141_403_250 and k141_422_85 and k141_422_87)

111. NMN permease (periplasm)
   NMN [periplasm] → NMN [cytosol]
   Genes: k141_810_97

112. Nitrate transport via ABC system (periplasm), EC 3.6.3.26
   ATP [cytosol] + H2O [cytosol] + Nitrate [periplasm] → ADP [cytosol] + H+ [cytosol] + Nitrate [cytosol] + Phosphate [cytosol]
   Genes: k141_375_26

113. Ornithine transport via ABC system (periplasm), EC 3.6.3.21
   ATP [cytosol] + H2O [cytosol] + Ornithine [periplasm] → ADP [cytosol] + H+ [cytosol] + Ornithine [cytosol] + Phosphate [cytosol]
   Genes: k141_810_105

114. Phosphatidate transport via ABC system (n-C12:0, periplasm)
   ATP [cytosol] + H2O [cytosol] + 1,2-didodecanoyl-sn-glycerol 3-phosphate [cytosol] → ADP [cytosol] + H+ [cytosol] + 1,2-didodecanoyl-sn-glycerol 3-phosphate [periplasm] + Phosphate [cytosol]
   Genes: k141_681_367

115. Phosphatidate transport via ABC system (n-C14:0, periplasm)
   ATP [cytosol] + H2O [cytosol] + 1,2-ditetradecanoyl-sn-glycerol 3-phosphate [cytosol] → ADP [cytosol] + H+ [cytosol] + 1,2-ditetradecanoyl-sn-glycerol 3-phosphate [periplasm] + Phosphate [cytosol]
   Genes: k141_681_367

116. Phosphatidate transport via ABC system (n-C14:1, periplasm)
   ATP [cytosol] + H2O [cytosol] + 1,2-ditetradec-7-enoyl-sn-glycerol 3-phosphate [cytosol] → ADP [cytosol] + H+ [cytosol] + 1,2-ditetradec-7-enoyl-sn-glycerol 3-phosphate [periplasm] + Phosphate [cytosol]
   Genes: k141_681_367

117. Phosphatidate transport via ABC system (n-C16:0, periplasm)
   ATP [cytosol] + H2O [cytosol] + 1,2-dihexadecanoyl-sn-glycerol 3-phosphate [cytosol] → ADP [cytosol] + H+ [cytosol] + 1,2-dihexadecanoyl-sn-glycerol 3-phosphate [periplasm] + Phosphate [cytosol]
   Genes: k141_681_367

118. Phosphatidate transport via ABC system (n-C16:1, periplasm)
   ATP [cytosol] + H2O [cytosol] + 1,2-dihexadec-9-enoyl-sn-glycerol 3-phosphate [cytosol] → ADP [cytosol] + H+ [cytosol] + 1,2-dihexadec-9-enoyl-sn-glycerol 3-phosphate [periplasm] + Phosphate [cytosol]
   Genes: k141_681_367

119. Phosphatidate transport via ABC system (n-C18:0, periplasm)
   ATP [cytosol] + H2O [cytosol] + 1,2-dioctadecanoyl-sn-glycerol 3-phosphate [cytosol] → ADP [cytosol] + H+ [cytosol] + 1,2-dioctadecanoyl-sn-glycerol 3-phosphate [periplasm] + Phosphate [cytosol]
   Genes: k141_681_367

120. Phosphatidate transport via ABC system (n-C18:1, periplasm)
   ATP [cytosol] + H2O [cytosol] + 1,2-dioctadec-11-enoyl-sn-glycerol 3-phosphate [cytosol] → ADP [cytosol] + H+ [cytosol] + 1,2-dioctadec-11-enoyl-sn-glycerol 3-phosphate [periplasm] + Phosphate [cytosol]
   Genes: k141_681_367

121. Phosphatidylethanolamine transport via ABC system (n-C12:0, periplasm)
   ATP [cytosol] + H2O [cytosol] + Phosphatidylethanolamine (didodecanoyl, n-C12:0) [cytosol] → ADP [cytosol] + H+ [cytosol] + Phosphatidylethanolamine (didodecanoyl, n-C12:0) [periplasm] + Phosphate [cytosol]
   Genes: k141_681_367

122. Phosphatidylethanolamine transport via ABC system (n-C14:0, periplasm)
   ATP [cytosol] + H2O [cytosol] + Phosphatidylethanolamine (ditetradecanoyl, n-C14:0) [cytosol] → ADP [cytosol] + H+ [cytosol] + Phosphatidylethanolamine (ditetradecanoyl, n-C14:0) [periplasm] + Phosphate [cytosol]
   Genes: k141_681_367

123. Phosphatidylethanolamine transport via ABC system (n-C14:1, periplasm)
   ATP [cytosol] + H2O [cytosol] + Phosphatidylethanolamine (ditetradec-7-enoyl, n-C14:1) [cytosol] → ADP [cytosol] + H+ [cytosol] + Phosphatidylethanolamine (ditetradec-7-enoyl, n-C14:1) [periplasm] + Phosphate [cytosol]
   Genes: k141_681_367

124. Phosphatidylethanolamine transport via ABC system (n-C16:1, periplasm)
   ATP [cytosol] + H2O [cytosol] + Phosphatidylethanolamine (dihexadec-9enoyl, n-C16:1) [cytosol] → ADP [cytosol] + H+ [cytosol] + Phosphatidylethanolamine (dihexadec-9enoyl, n-C16:1) [periplasm] + Phosphate [cytosol]
   Genes: k141_681_367

125. Phosphatidylethanolamine transport via ABC system (n-C18:1, periplasm)
   ATP [cytosol] + H2O [cytosol] + Phosphatidylethanolamine (dioctadec-11-enoyl, n-C18:1) [cytosol] → ADP [cytosol] + H+ [cytosol] + Phosphatidylethanolamine (dioctadec-11-enoyl, n-C18:1) [periplasm] + Phosphate [cytosol]
   Genes: k141_681_367

126. Phosphatidylglycerol transport via ABC system (n-C12:0, periplasm)
   ATP [cytosol] + H2O [cytosol] + Phosphatidylglycerol (didodecanoyl, n-C12:0) [cytosol] → ADP [cytosol] + H+ [cytosol] + Phosphatidylglycerol (didodecanoyl, n-C12:0) [periplasm] + Phosphate [cytosol]
   Genes: k141_681_367

127. Phosphatidylglycerol transport via ABC system (n-C14:0, periplasm)
   ATP [cytosol] + H2O [cytosol] + Phosphatidylglycerol (ditetradecanoyl, n-C14:0) [cytosol] → ADP [cytosol] + H+ [cytosol] + Phosphatidylglycerol (ditetradecanoyl, n-C14:0) [periplasm] + Phosphate [cytosol]
   Genes: k141_681_367

128. Phosphatidylglycerol transport via ABC system (n-C14:1, periplasm)
   ATP [cytosol] + H2O [cytosol] + Phosphatidylglycerol (ditetradec-7-enoyl, n-C14:1) [cytosol] → ADP [cytosol] + H+ [cytosol] + Phosphatidylglycerol (ditetradec-7-enoyl, n-C14:1) [periplasm] + Phosphate [cytosol]
   Genes: k141_681_367

129. Phosphatidylglycerol transport via ABC system (n-C16:0, periplasm)
   ATP [cytosol] + H2O [cytosol] + Phosphatidylglycerol (dihexadecanoyl, n-C16:0) [cytosol] → ADP [cytosol] + H+ [cytosol] + Phosphatidylglycerol (dihexadecanoyl, n-C16:0) [periplasm] + Phosphate [cytosol]
   Genes: k141_681_367

130. Phosphatidylglycerol transport via ABC system (n-C16:1, periplasm)
   ATP [cytosol] + H2O [cytosol] + Phosphatidylglycerol (dihexadec-9-enoyl, n-C16:1) [cytosol] → ADP [cytosol] + H+ [cytosol] + Phosphatidylglycerol (dihexadec-9-enoyl, n-C16:1) [periplasm] + Phosphate [cytosol]
   Genes: k141_681_367

131. Phosphatidylglycerol transport via ABC system (n-C18:0, periplasm)
   ATP [cytosol] + H2O [cytosol] + Phosphatidylglycerol (dioctadecanoyl, n-C18:0) [cytosol] → ADP [cytosol] + H+ [cytosol] + Phosphatidylglycerol (dioctadecanoyl, n-C18:0) [periplasm] + Phosphate [cytosol]
   Genes: k141_681_367

132. Phosphatidylglycerol transport via ABC system (n-C18:1, periplasm)
   ATP [cytosol] + H2O [cytosol] + Phosphatidylglycerol (dioctadec-11-enoyl, n-C18:1) [cytosol] → ADP [cytosol] + H+ [cytosol] + Phosphatidylglycerol (dioctadec-11-enoyl, n-C18:1) [periplasm] + Phosphate [cytosol]
   Genes: k141_681_367

133. Phosphatidylglycerophosphate transport via ABC system (n-C12:0, periplasm)
   ATP [cytosol] + H2O [cytosol] + Phosphatidylglycerophosphate (didodecanoyl, n-C12:0) [cytosol] → ADP [cytosol] + H+ [cytosol] + Phosphatidylglycerophosphate (didodecanoyl, n-C12:0) [periplasm] + Phosphate [cytosol]
   Genes: k141_681_367

134. Phosphatidylglycerophosphate transport via ABC system (n-C14:0, periplasm)
   ATP [cytosol] + H2O [cytosol] + Phosphatidylglycerophosphate (ditetradecanoyl, n-C14:0) [cytosol] → ADP [cytosol] + H+ [cytosol] + Phosphatidylglycerophosphate (ditetradecanoyl, n-C14:0) [periplasm] + Phosphate [cytosol]
   Genes: k141_681_367

135. Phosphatidylglycerophosphate transport via ABC system (n-C14:1, periplasm)
   ATP [cytosol] + H2O [cytosol] + Phosphatidylglycerophosphate (ditetradec-7-enoyl, n-C14:1) [cytosol] → ADP [cytosol] + H+ [cytosol] + Phosphatidylglycerophosphate (ditetradec-7-enoyl, n-C14:1) [periplasm] + Phosphate [cytosol]
   Genes: k141_681_367

136. Phosphatidylglycerophosphate transport via ABC system (n-C16:0, periplasm)
   ATP [cytosol] + H2O [cytosol] + Phosphatidylglycerophosphate (dihexadecanoyl, n-C16:0) [cytosol] → ADP [cytosol] + H+ [cytosol] + Phosphatidylglycerophosphate (dihexadecanoyl, n-C16:0) [periplasm] + Phosphate [cytosol]
   Genes: k141_681_367

137. Phosphatidylglycerophosphate transport via ABC system (n-C16:1, periplasm)
   ATP [cytosol] + H2O [cytosol] + Phosphatidylglycerophosphate (dihexadec-9-enoyl, n-C16:1) [cytosol] → ADP [cytosol] + H+ [cytosol] + Phosphatidylglycerophosphate (dihexadec-9-enoyl, n-C16:1) [periplasm] + Phosphate [cytosol]
   Genes: k141_681_367

138. Phosphatidylglycerophosphate transport via ABC system (n-C18:0, periplasm)
   ATP [cytosol] + H2O [cytosol] + Phosphatidylglycerophosphate (dioctadecanoyl, n-C18:0) [cytosol] → ADP [cytosol] + H+ [cytosol] + Phosphatidylglycerophosphate (dioctadecanoyl, n-C18:0) [periplasm] + Phosphate [cytosol]
   Genes: k141_681_367

139. Phosphatidylglycerophosphate transport via ABC system (n-C18:1, periplasm)
   ATP [cytosol] + H2O [cytosol] + Phosphatidylglycerophosphate (dioctadec-11-enoyl, n-C18:1) [cytosol] → ADP [cytosol] + H+ [cytosol] + Phosphatidylglycerophosphate (dioctadec-11-enoyl, n-C18:1) [periplasm] + Phosphate [cytosol]
   Genes: k141_681_367

140. Protoheme transport via ABC system  periplasm to cytosol
   ATP [cytosol] + H2O [cytosol] + Protoheme [periplasm] → ADP [cytosol] + H+ [cytosol] + Protoheme [cytosol] + Phosphate [cytosol]
   Genes: k141_403_138 and k141_795_2

141. Phosphate transport in via three Na+ symporter (periplasm)
   3 Sodium [periplasm] + Phosphate [periplasm] → 3 Sodium [cytosol] + Phosphate [cytosol]
   Genes: k141_822_113

142. Inorganic diphosphatase (one proton translocation) (periplasm), EC 3.6.1.1
   H2O [cytosol] + Diphosphate [cytosol] → H+ [periplasm] + 2 Phosphate [cytosol]
   Genes: k141_375_125

143. L-Prolinylglycine (Pro-Gly) transport via ABC system (periplasm)
   ATP [cytosol] + H2O [cytosol] + L-Prolinylglycine [periplasm] → ADP [cytosol] + H+ [cytosol] + Phosphate [cytosol] + L-Prolinylglycine [cytosol]

144. L-proline transport via ABC system (periplasm)
   ATP [cytosol] + H2O [cytosol] + L-Proline [periplasm] → ADP [cytosol] + H+ [cytosol] + Phosphate [cytosol] + L-Proline [cytosol]
   Genes: k141_279_106 or k141_403_444 or k141_456_155 or k141_681_337 or (k141_279_106 and k141_279_107)

145. Putrescine transport via ABC system (periplasm), EC 3.6.3.31
   ATP [cytosol] + H2O [cytosol] + Putrescine [periplasm] → ADP [cytosol] + H+ [cytosol] + Phosphate [cytosol] + Putrescine [cytosol]
   Genes: k141_434_67 or (k141_434_67 and k141_434_68 and k141_434_69) or (k141_434_67 and k141_434_69 and k141_434_70) or (k141_434_68 and k141_434_69 and k141_681_340) or (k141_434_69 and k141_434_70 and k141_681_340) or (k141_434_68 and k141_434_69 and k141_434_70 and k141_681_340)

146. Putrescine transport in via proton symport
   H+ [periplasm] + Putrescine [periplasm] → H+ [cytosol] + Putrescine [cytosol]
   Genes: k141_403_202

147. P methyltoluene passive diffusion
   P-methyltoluene [periplasm] → P-methyltoluene [cytosol]

148. R 3 Hydroxy acid transport diffusion C101   periplasm
   3 Hydroxy 4Z decenic acid [periplasm] ⇌ 3 Hydroxy 4Z decenic acid [cytosol]

149. R 3 Hydroxy acid transport diffusion C50   periplasm
   3 Hydroxypentanoic acid [periplasm] ⇌ 3 Hydroxypentanoic acid [cytosol]

150. R 3 Hydroxy acid transport diffusion C70   periplasm
   3 hydroxyheptanoic acid [periplasm] ⇌ 3 hydroxyheptanoic acid [cytosol]

151. R 3 Hydroxyphenyl acid transport diffusion C50   periplasm
   3 Hydroxy 5 phenylpentanoic acic [periplasm] ⇌ 3 Hydroxy 5 phenylpentanoic acic [cytosol]

152. R 3 Hydroxyphenyl acid transport diffusion C60   periplasm
   3 Hydroxy 6 phenylhexanoic acid [periplasm] ⇌ 3 Hydroxy 6 phenylhexanoic acid [cytosol]

153. R 3 Hydroxyphenyl acid transport diffusion C70   periplasm
   3 Hydroxy 7 phenylheptanoic acid [periplasm] ⇌ 3 Hydroxy 7 phenylheptanoic acid [cytosol]

154. R 3 Hydroxyphenyl acid transport diffusion C80   periplasm
   3 Hydroxy 8 phenyloctanoic acid [periplasm] ⇌ 3 Hydroxy 8 phenyloctanoic acid [cytosol]

155. D-ribose transport via ABC system (periplasm), EC 3.6.3.17
   ATP [cytosol] + H2O [cytosol] + D-Ribose [periplasm] → ADP [cytosol] + H+ [cytosol] + Phosphate [cytosol] + D-Ribose [cytosol]
   Genes: k141_795_178 or k141_810_105 or k141_810_127

156. L-rhamnose transport via proton symport (periplasm)
   H+ [periplasm] + L-Rhamnose [periplasm] → H+ [cytosol] + L-Rhamnose [cytosol]
   Genes: k141_795_64

157. Salmochelin S4 transport via ABC system periplasm
   ATP [cytosol] + H2O [cytosol] + Salmochelin-S4 [cytosol] → ADP [cytosol] + H+ [cytosol] + Phosphate [cytosol] + Salmochelin-S4 [periplasm]
   Genes: k141_375_13

158. L-serine via sodium symport (periplasm)
   Sodium [periplasm] + L-Serine [periplasm] → Sodium [cytosol] + L-Serine [cytosol]
   Genes: k141_395_145

159. Sulfite transport via ABC system (periplasm)
   ATP [cytosol] + H2O [cytosol] + Sulfite [periplasm] → ADP [cytosol] + H+ [cytosol] + Phosphate [cytosol] + Sulfite [cytosol]
   Genes: k141_810_137 or (k141_434_68 and k141_810_137)

160. Sulfate transport via sodium symport
   Sodium [periplasm] + Sulfate [periplasm] → Sodium [cytosol] + Sulfate [cytosol]
   Genes: k141_650_149

161. Sucrose transport via PEP:Pyr  (periplasm)
   Phosphoenolpyruvate [cytosol] + Sucrose [periplasm] → Pyruvate [cytosol] + Sucrose 6-phosphate [cytosol]
   Genes: k141_403_154

162. D-tartrate transport via proton symport (3 H) (periplasm)
   3 H+ [periplasm] + D-tartrate [periplasm] → 3 H+ [cytosol] + D-tartrate [cytosol]
   Genes: k141_456_27

163. Thymidine transport in via proton symport (periplasm)
   H+ [periplasm] + Thymidine [periplasm] → H+ [cytosol] + Thymidine [cytosol]
   Genes: k141_804_30

164. L-threonine transport via ABC system (periplasm)
   ATP [cytosol] + H2O [cytosol] + L-Threonine [periplasm] → ADP [cytosol] + H+ [cytosol] + Phosphate [cytosol] + L-Threonine [cytosol]
   Genes: k141_681_337 or (k141_681_337 and k141_795_82)

165. L-threonine  via sodium symport (periplasm)
   Sodium [periplasm] + L-Threonine [periplasm] → Sodium [cytosol] + L-Threonine [cytosol]
   Genes: k141_395_145

166. Trinitrotoluene transport via diffusion  periplasm to cytosol  irreversible
   2 4 6 Trinitrotoluene [periplasm] → 2 4 6 Trinitrotoluene [cytosol]

167. Toluene transport via diffusion
   Toluene [periplasm] → Toluene [cytosol]

168. Trehalose transport via PEP:Pyr PTS (periplasm), EC 2.7.1.69
   Phosphoenolpyruvate [cytosol] + Trehalose [periplasm] → Pyruvate [cytosol] + Alpha,alpha'-Trehalose 6-phosphate [cytosol]
   Genes: k141_403_154

169. Tetracycline transport
   H+ [periplasm] + Tetracycline [periplasm] → H+ [cytosol] + Tetracycline [cytosol]

170. Uracil transport in via proton symport (periplasm)
   H+ [periplasm] + Uracil [periplasm] → H+ [cytosol] + Uracil [cytosol]
   Genes: k141_795_266

171. Urea transport via facilitate diffusion (periplasm)
   Urea [periplasm] ⇌ Urea [cytosol]

172. L-valine transport via ABC system (periplasm)
   ATP [cytosol] + H2O [cytosol] + L-Valine [periplasm] → ADP [cytosol] + H+ [cytosol] + Phosphate [cytosol] + L-Valine [cytosol]
   Genes: k141_403_444 or k141_681_337 or k141_747_128 or (k141_348_1 and k141_681_337) or (k141_681_337 and k141_795_82)

173. Xanthine transport in via proton symport (periplasm)
   H+ [periplasm] + Xanthine [periplasm] → H+ [cytosol] + Xanthine [cytosol]
   Genes: k141_795_266

174. Xanthine reversible transport (periplasm)
   Xanthine [periplasm] ⇌ Xanthine [cytosol]

175. D-xylose transport via ABC system (periplasm)
   ATP [cytosol] + H2O [cytosol] + D-Xylose [periplasm] → ADP [cytosol] + H+ [cytosol] + Phosphate [cytosol] + D-Xylose [cytosol]
   Genes: k141_795_81

176. D-xylose transport in via proton symport (periplasm)
   H+ [periplasm] + D-Xylose [periplasm] → H+ [cytosol] + D-Xylose [cytosol]
   Genes: k141_279_68 or k141_650_54

177. Zinc transport out via antiport (periplasm)
   H+ [periplasm] + Potassium [periplasm] + Zinc [cytosol] → H+ [cytosol] + Potassium [cytosol] + Zinc [periplasm]
   Genes: (k141_392_22 and k141_650_36) or (k141_422_85 and k141_422_87) or (k141_392_22 and k141_403_250 and k141_650_36) or (k141_403_250 and k141_422_85 and k141_422_87)

178. Autoinducer-2 ABC transporter
   ATP [cytosol] + H2O [cytosol] + (2R,4S)-2-methyl-2,3,3,4-tetrahydroxytetrahydrofuran [periplasm] → ADP [cytosol] + H+ [cytosol] + (2R,4S)-2-methyl-2,3,3,4-tetrahydroxytetrahydrofuran [cytosol] + Phosphate [cytosol]
   Genes: k141_456_155

179. Quorum signal AI-2 exporter
   (2R,4S)-2-methyl-2,3,3,4-tetrahydroxytetrahydrofuran [cytosol] → (2R,4S)-2-methyl-2,3,3,4-tetrahydroxytetrahydrofuran [periplasm]

180. Lysine/Cadaverine antiporter (periplasm)
   1,5-Diaminopentane [cytosol] + H+ [periplasm] + L-Lysine [periplasm] → 1,5-Diaminopentane [periplasm] + H+ [cytosol] + L-Lysine [cytosol]

181. L-lysine transport out via proton antiport (cytoplasm to periplasm)
   H+ [periplasm] + L-Lysine [cytosol] → H+ [cytosol] + L-Lysine [periplasm]
   Genes: k141_395_154

182. L-lysine transport via ABC system (periplasm), EC 3.6.3.21
   ATP [cytosol] + H2O [cytosol] + L-Lysine [periplasm] → ADP [cytosol] + H+ [cytosol] + L-Lysine [cytosol] + Phosphate [cytosol]
   Genes: k141_747_128 or k141_810_105

183. D-carnitine transport via ABC system (periplasm)
   ATP [cytosol] + D-Carnitine [periplasm] + H2O [cytosol] → ADP [cytosol] + D-Carnitine [cytosol] + H+ [cytosol] + Phosphate [cytosol]
   Genes: k141_279_106 and k141_279_107

184. L-carnitine/D-carnitine antiporter (periplasm)
   D-Carnitine [cytosol] + L-Carnitine [periplasm] → D-Carnitine [periplasm] + L-Carnitine [cytosol]

185. Chromate transport via ABC system (periplasm)
   ATP [cytosol] + Chromate [periplasm] + H2O [cytosol] → ADP [cytosol] + Chromate [cytosol] + H+ [cytosol] + Phosphate [cytosol]
   Genes: k141_810_137 or (k141_434_68 and k141_810_137)

186. Chromate transport out via proton antiport (cytoplasm to periplasm)
   Chromate [cytosol] + H+ [periplasm] → Chromate [periplasm] + H+ [cytosol]
   Genes: k141_763_70

187. L-cysteine export via ABC system (cytoplasm to periplasm), EC 3.6.3.21
   ATP [cytosol] + L-Cysteine [cytosol] + H2O [cytosol] → ADP [cytosol] + L-Cysteine [periplasm] + H+ [cytosol] + Phosphate [cytosol]
   Genes: k141_403_221 or k141_681_367 or k141_745_1

188. L-cysteine uptake via ABC system (periplasm), EC 3.6.3.21
   ATP [cytosol] + L-Cysteine [periplasm] + H2O [cytosol] → ADP [cytosol] + L-Cysteine [cytosol] + H+ [cytosol] + Phosphate [cytosol]
   Genes: k141_810_137

189. D-arabinose transport via ABC system (periplasm)
   D Arabinose [periplasm] + ATP [cytosol] + H2O [cytosol] → ADP [cytosol] + D Arabinose [cytosol] + H+ [cytosol] + Phosphate [cytosol]
   Genes: k141_795_201

190. D-arabinose transport via proton antiport (periplasm)
   D Arabinose [cytosol] + H+ [periplasm] → D Arabinose [periplasm] + H+ [cytosol]

191. D-arabinose transport via proton symport (periplasm)
   D Arabinose [periplasm] + H+ [periplasm] → D Arabinose [cytosol] + H+ [cytosol]
   Genes: k141_650_54

192. Iron (II) transport via ABC system (GTP) (periplasm)
   Fe2+ [periplasm] + GTP [cytosol] + H2O [cytosol] → Fe2+ [cytosol] + GDP [cytosol] + H+ [cytosol] + Phosphate [cytosol]
   Genes: k141_795_216

193. Iron(II) transport out via antiport (periplasm)
   Fe2+ [cytosol] + H+ [periplasm] + Potassium [periplasm] → Fe2+ [periplasm] + H+ [cytosol] + Potassium [cytosol]
   Genes: (k141_392_22 and k141_650_36) or (k141_422_85 and k141_422_87) or (k141_392_22 and k141_403_250 and k141_650_36) or (k141_403_250 and k141_422_85 and k141_422_87)

194. Glycine betaine transport via ABC system (periplasm)
   ATP [cytosol] + Glycine betaine [periplasm] + H2O [cytosol] → ADP [cytosol] + Glycine betaine [cytosol] + H+ [cytosol] + Phosphate [cytosol]
   Genes: k141_279_106 or k141_456_155 or k141_795_82 or (k141_279_106 and k141_279_107) or (k141_279_106 and k141_279_107 and k141_279_108)

195. Glycine betaine transport via proton antiport (periplasm)
   Glycine betaine [cytosol] + H+ [periplasm] → Glycine betaine [periplasm] + H+ [cytosol]

196. Glycine transport in via sodium symport (periplasm)
   Glycine [periplasm] + Sodium [periplasm] → Glycine [cytosol] + Sodium [cytosol]
   Genes: k141_810_124

197. Glycine transport via facillitated diffusion
   Glycine [cytosol] ⇌ Glycine [periplasm]

198. Manganese transport in via permease (no H+)
   Manganese [cytosol] → Manganese [periplasm]
   Genes: k141_392_71

199. Manganese (Mn+2) transport in via proton symport (periplasm)
   H+ [periplasm] + Manganese [periplasm] → H+ [cytosol] + Manganese [cytosol]
   Genes: k141_795_136 or k141_822_201

200. Spermidine transport via ABC system (periplasm), EC 3.6.3.31
   ATP [cytosol] + H2O [cytosol] + Spermidine [periplasm] → ADP [cytosol] + H+ [cytosol] + Phosphate [cytosol] + Spermidine [cytosol]
   Genes: k141_434_67 or (k141_434_67 and k141_434_68 and k141_434_69)

201. Spermidine transport out via proton antiport (periplasm)
   H+ [periplasm] + Spermidine [cytosol] → H+ [cytosol] + Spermidine [periplasm]